One subsystem of AGORA 1.03 Pantoea agglomerans IG1, a genome-scale metabolic model of Pantoea agglomerans IG1: 6 reactions and 6 genes.

- ATP + H+ + propionate -> Propinol adenylate + Diphosphate in the cytosol. Propanoate:CoA ligase (AMP-forming) irreversible, encoded by g.24285.CDS.4226.
- Propinol adenylate + CoA <-> AMP + H+ + Propanoyl-CoA in the cytosol. Propinol Adenylate:Coa Ligase (AMP-Forming) Ec:6.2.1.17 Ec:6.2.1.1, encoded by g.24285.CDS.4226.
- D-Glyceraldehyde + H2O + NAD+ <-> D-glycerate + 2 H+ + NADH in the cytosol. D-Glyceraldehyde:NAD+ Oxidoreductase Ec:1.2.1.3, encoded by g.24285.CDS.1761 or g.24285.CDS.714.
- ATP + D-glycerate -> 3-Phospho-D-glycerate + ADP + H+ in the cytosol. ATP:(R)-Glycerate 3-Phosphotransferase Ec:2.7.1.31, encoded by g.24285.CDS.4061 or g.24285.CDS.898.
- Isocitrate + NADP+ <-> oxalatosuccinate(3-) + H+ + NADPH in the cytosol. Isocitrate:NADP+ Oxidoreductase (Decarboxylating) Ec:1.1.1.42, encoded by g.24285.CDS.578.
- oxalatosuccinate(3-) + H+ -> 2-Oxoglutarate + CO2 in the cytosol. Oxalosuccinate:NADP+ Oxidoreductase (Decarboxylating) Ec:1.1.1.42, encoded by g.24285.CDS.578.

Genes: g.24285.CDS.578, g.24285.CDS.4226, g.24285.CDS.4061, g.24285.CDS.898, g.24285.CDS.1761, g.24285.CDS.714

Subsystem: Unassigned